Biosynthesis of secondary metabolites - Mycolicibacterium senegalense (part 2 of 3)
KEGG pathway msen01110
Organism: Mycolicibacterium senegalense (Prokaryotes > Bacteria > Actinomycetota > Mycolicibacterium)
Derived from the reference map by orthology, which does not show that the pathway is active here.

C10-C20 isoprenoid biosynthesis, bacteria (module M00364, partly present):
(3) trans,trans-Farnesyl diphosphate + Isopentenyl diphosphate <=> Geranylgeranyl diphosphate. trans,trans-Farnesyl diphosphate + Isopentenyl diphosphate <=> Diphosphate + Geranylgeranyl diphosphate (R02061, EC 2.5.1.29). Catalysed by geranylgeranyl diphosphate synthase, type I: K3U95_15480; geranylgeranyl diphosphate synthase, type II: K3U95_18655.

Further reactions:
* Obtusifoliol <=> 4alpha-Methyl-5alpha-ergosta-8,14,24(28)-trien-3beta-ol. Obtusifoliol + 3 [Reduced NADPH---hemoprotein reductase] + 3 Oxygen <=> 4alpha-Methyl-5alpha-ergosta-8,14,24(28)-trien-3beta-ol + Formate + 3 [Oxidized NADPH---hemoprotein reductase] + 4 H2O (R05731, EC 1.14.14.154). Catalysed by sterol 14alpha-demethylase: K3U95_24735.
* Lanosterol <=> 4,4-Dimethyl-5alpha-cholesta-8,14,24-trien-3beta-ol. Lanosterol + 3 [Reduced NADPH---hemoprotein reductase] + 3 Oxygen <=> 4,4-Dimethyl-5alpha-cholesta-8,14,24-trien-3beta-ol + Formate + 3 [Oxidized NADPH---hemoprotein reductase] + 4 H2O (R05640, EC 1.14.14.154). Catalysed by sterol 14alpha-demethylase: K3U95_24735.
* OPC8-CoA <=> trans-2-Enoyl-OPC8-CoA. OPC8-CoA + FAD <=> trans-2-Enoyl-OPC8-CoA + FADH2 (R07888, EC 1.3.3.6). Catalysed by acyl-CoA oxidase: K3U95_16430.
* 3-Oxo-OPC8-CoA <=> OPC6-CoA. OPC6-CoA + Acetyl-CoA <=> CoA + 3-Oxo-OPC8-CoA (R07891, EC 2.3.1.16). Catalysed by acetyl-CoA acyltransferase: K3U95_09015, K3U95_09210, K3U95_11290, K3U95_21660, K3U95_22140.
* OPC6-CoA <=> trans-2-Enoyl-OPC6-CoA. OPC6-CoA + FAD <=> trans-2-Enoyl-OPC6-CoA + FADH2 (R07892, EC 1.3.3.6). Catalysed by acyl-CoA oxidase: K3U95_16430.
* 3-Oxo-OPC6-CoA <=> OPC4-CoA. OPC4-CoA + Acetyl-CoA <=> CoA + 3-Oxo-OPC6-CoA (R07895, EC 2.3.1.16). Catalysed by acetyl-CoA acyltransferase: K3U95_09015, K3U95_09210, K3U95_11290, K3U95_21660, K3U95_22140.
* OPC4-CoA <=> trans-2-Enoyl-OPC4-CoA. OPC4-CoA + FAD <=> trans-2-Enoyl-OPC4-CoA + FADH2 (R07896, EC 1.3.3.6). Catalysed by acyl-CoA oxidase: K3U95_16430.
* 3-Oxo-OPC4-CoA <=> (+)-7-Isojasmonic acid CoA. (+)-7-Isojasmonic acid CoA + Acetyl-CoA <=> CoA + 3-Oxo-OPC4-CoA (R07899, EC 2.3.1.16). Catalysed by acetyl-CoA acyltransferase: K3U95_09015, K3U95_09210, K3U95_11290, K3U95_21660, K3U95_22140.
* Acetyl-CoA <=> Acetoacetyl-CoA. 2 Acetyl-CoA <=> CoA + Acetoacetyl-CoA (R00238, EC 2.3.1.16, 2.3.1.9). Catalysed by acetyl-CoA C-acetyltransferase: K3U95_01555, K3U95_08680, K3U95_13865, K3U95_19175, K3U95_19240, K3U95_22060, K3U95_23085, K3U95_24115, K3U95_25025, K3U95_25230, K3U95_25315; acetyl-CoA acyltransferase: K3U95_09015, K3U95_09210, K3U95_11290, K3U95_21660, K3U95_22140.
* 5-Methylphenazine-1-carboxylate <=> Pyocyanine. 5-Methylphenazine-1-carboxylate + NADH + Oxygen <=> Pyocyanine + NAD+ + CO2 + H2O (R11346, EC 1.14.13.218). Catalysed by 5-methylphenazine-1-carboxylate 1-monooxygenase: K3U95_14820.
* 2-Phosphoglycolate <=> Glycolate. 2-Phosphoglycolate + H2O <=> Glycolate + Orthophosphate (R01334, EC 3.1.3.18). Catalysed by phosphoglycolate phosphatase: K3U95_15845.
* Glycolate + Oxygen <=> Glyoxylate + Hydrogen peroxide (R00475, EC 1.1.3.15). Catalysed by glycolate dehydrogenase FAD-linked subunit: K3U95_01380, K3U95_20930.
* Hydrogen peroxide <=> Oxygen. 2 Hydrogen peroxide <=> Oxygen + 2 H2O (R00009, EC 1.11.1.6). Catalysed by catalase: K3U95_02240, K3U95_07255, K3U95_11590.
* Glycine <=> L-Serine. 5,10-Methylenetetrahydrofolate + Glycine + H2O <=> Tetrahydrofolate + L-Serine (R00945, EC 2.1.2.1). Catalysed by glycine hydroxymethyltransferase: K3U95_21925.
* Glycine <=> Ammonia. Glycine + Tetrahydrofolate + NAD+ <=> 5,10-Methylenetetrahydrofolate + Ammonia + CO2 + NADH + H+ (R01221, EC 1.4.1.27). Catalysed by glycine cleavage system P protein (glycine dehydrogenase): gcvP (K3U95_14030); dihydrolipoyl dehydrogenase: lpdA (K3U95_04480); glycine cleavage system T protein (aminomethyltransferase): gcvT (K3U95_15665); glycine cleavage system H protein: gcvH (K3U95_14055).
* 2-Methoxy-6-all-trans-polyprenyl-1,4-benzoquinol <=> 5-Methoxy-2-methyl-3-(all-trans-polyprenyl)benzene-1,4-diol. S-Adenosyl-L-methionine + 2-Methoxy-6-all-trans-polyprenyl-1,4-benzoquinol <=> S-Adenosyl-L-homocysteine + 5-Methoxy-2-methyl-3-(all-trans-polyprenyl)benzene-1,4-diol (R09737, EC 2.1.1.201). Catalysed by demethylmenaquinone methyltransferase / 2-methoxy-6-polyprenyl-1,4-benzoquinol methylase: K3U95_05165.
* 3,4-Dihydroxy-L-phenylalanine <=> 4,5-seco-Dopa. 3,4-Dihydroxy-L-phenylalanine + Oxygen <=> 4,5-seco-Dopa (R08836, EC 1.13.11.-). Catalysed by 4,5-DOPA dioxygenase extradiol: ygiD (K3U95_00265).
* D-Fructose 6-phosphate <=> D-Mannose 6-phosphate. D-Mannose 6-phosphate <=> D-Fructose 6-phosphate (R00772, EC 5.3.1.8). Catalysed by mannose-6-phosphate isomerase: manA (K3U95_20410).
* D-Mannose 6-phosphate <=> D-Mannose 1-phosphate (R01818, EC 5.4.2.8). Catalysed by phosphomannomutase: K3U95_08005, K3U95_20420.
* D-Mannose 1-phosphate <=> GDP-mannose. GTP + D-Mannose 1-phosphate <=> Diphosphate + GDP-mannose (R00885, EC 2.7.7.13). Catalysed by mannose-1-phosphate guanylyltransferase: K3U95_20460.
* Anthraniloyl-CoA <=> 2-Methylquinolin-4-ol. Anthraniloyl-CoA + 2 Malonyl-CoA <=> 2-Methylquinolin-4-ol + 3 CO2 + 3 CoA (R12049, EC 2.3.1.-). Catalysed by acyl carrier protein: K3U95_09945, K3U95_15990, K3U95_19475, K3U95_25670.
* Indoleglycerol phosphate <=> Indole. Indoleglycerol phosphate <=> Indole + D-Glyceraldehyde 3-phosphate (R02340, EC 4.2.1.20). Catalysed by tryptophan synthase alpha chain: trpA; tryptophan synthase beta chain: trpB; tryptophan synthase beta chain: K3U95_12730.
* L-Methionine <=> S-Adenosyl-L-methionine. Orthophosphate + Diphosphate + S-Adenosyl-L-methionine <=> ATP + L-Methionine + H2O (R00177, EC 2.5.1.6). Catalysed by S-adenosylmethionine synthetase: metK (K3U95_02055), metK (K3U95_11560).
* L-4-Hydroxyphenylglycine + L-Arginine + L-Serine <=> Nocardicin G. 5 ATP + 3 L-4-Hydroxyphenylglycine + L-Arginine + L-Serine + H2O <=> 5 AMP + 5 Diphosphate + Nocardicin G + L-4-Hydroxyphenylglycyl-L-arginine (R10880). Catalysed by MbtH protein: K3U95_16600.
* Malonyl-CoA <=> 6-Methylsalicylate. Acetyl-CoA + 3 Malonyl-CoA + NADPH + H+ <=> 6-Methylsalicylate + 4 CoA + 3 CO2 + NADP+ + H2O (R07253, EC 2.3.1.165). Catalysed by 6-methylsalicylic acid synthase: K3U95_16650.
* Fe-coproporphyrin III <=> Heme. Fe-coproporphyrin III + 2 Hydrogen peroxide <=> Heme + 2 CO2 + 4 H2O (R11522, EC 1.3.98.5). Catalysed by hydrogen peroxide-dependent heme synthase: K3U95_10600.
* L-Arogenate <=> L-Phenylalanine. L-Arogenate <=> L-Phenylalanine + H2O + CO2 (R00691, EC 4.2.1.51). Catalysed by prephenate dehydratase: pheA.
* O-Acetyl-L-serine + Hydrogen sulfide <=> L-Cysteine. O-Acetyl-L-serine + Hydrogen sulfide <=> L-Cysteine + Acetate (R00897, EC 2.5.1.47). Catalysed by cysteine synthase: K3U95_26435.
* Lanosterol <=> 4,4-Dimethyl-5alpha-cholesta-8,14,24-trien-3beta-ol. Lanosterol + 6 Reduced ferredoxin + 6 H+ + 3 Oxygen <=> 4,4-Dimethyl-5alpha-cholesta-8,14,24-trien-3beta-ol + Formate + 6 Oxidized ferredoxin + 4 H2O (R12323, EC 1.14.15.36). Catalysed by sterol 14alpha-demethylase: K3U95_24735.
* Acyl-carrier protein + Malonyl-CoA <=> Malonyl-[acyl-carrier protein]. Malonyl-CoA + Acyl-carrier protein <=> CoA + Malonyl-[acyl-carrier protein] (R01626, EC 2.3.1.39). Catalysed by [acyl-carrier-protein] S-malonyltransferase: K3U95_06020, K3U95_15985.
* Links Long-chain acyl-[acyl-carrier protein] + Malonyl-[acyl-carrier protein] and Acyl-carrier protein + Long-chain 3-oxoacyl-[acyl-carrier protein]. Long-chain acyl-[acyl-carrier protein] + Malonyl-[acyl-carrier protein] <=> Long-chain 3-oxoacyl-[acyl-carrier protein] + CO2 + Acyl-carrier protein (R13258, EC 2.3.1.293). Catalysed by meromycolic acid 3-oxoacyl-[acyl-carrier protein] synthase I: K3U95_15995.
* Links Very-long-chain acyl-[acyl-carrier protein] + Malonyl-[acyl-carrier protein] and Acyl-carrier protein + Very-long-chain 3-oxoacyl-[acyl-carrier protein]. Very-long-chain acyl-[acyl-carrier protein] + Malonyl-[acyl-carrier protein] <=> Very-long-chain 3-oxoacyl-[acyl-carrier protein] + CO2 + Acyl-carrier protein (R13262, EC 2.3.1.293). Catalysed by meromycolic acid 3-oxoacyl-[acyl-carrier protein] synthase I: K3U95_15995.
* Ultra-long-chain mono-unsaturated acyl-[acyl-carrier protein] + Malonyl-[acyl-carrier protein] <=> Ultra-long-chain mono-unsaturated 3-oxo-fatty acyl-[acyl-carrier protein]. Ultra-long-chain mono-unsaturated acyl-[acyl-carrier protein] + Malonyl-[acyl-carrier protein] <=> Ultra-long-chain mono-unsaturated 3-oxo-fatty acyl-[acyl-carrier protein] + CO2 + Acyl-carrier protein (R13266, EC 2.3.1.293). Catalysed by meromycolic acid 3-oxoacyl-[acyl-carrier protein] synthase I: K3U95_15995.
* Ultra-long-chain mono-unsaturated 3-oxo-fatty acyl-[acyl-carrier protein] <=> Ultra-long-chain mono-unsaturated (3R)-3-hydroxyacyl-[acyl-carrier protein]. Ultra-long-chain mono-unsaturated (3R)-3-hydroxyacyl-[acyl-carrier protein] + NADP+ <=> Ultra-long-chain mono-unsaturated 3-oxo-fatty acyl-[acyl-carrier protein] + NADPH + H+ (R13267, EC 1.1.1.-). Catalysed by meromycolic acid 3-oxoacyl-[acyl-carrier protein] reductase: K3U95_12000.
* Ultra-long-chain mono-unsaturated (3R)-3-hydroxyacyl-[acyl-carrier protein] <=> Ultra-long-chain mono-unsaturated trans-2-enoyl-[acyl-carrier protein]. Ultra-long-chain mono-unsaturated (3R)-3-hydroxyacyl-[acyl-carrier protein] <=> Ultra-long-chain mono-unsaturated trans-2-enoyl-[acyl-carrier protein] + H2O (R13268, EC 4.2.1.-). Catalysed by meromycolic acid (3R)-3-hydroxyacyl-[acyl-carrier protein] dehydratase HadA: hadA (K3U95_05910); meromycolic acid (3R)-3-hydroxyacyl-[acyl-carrier protein] dehydratase HadB: hadB (K3U95_05915).
* Ultra-long-chain mono-unsaturated trans-2-enoyl-[acyl-carrier protein] <=> Ultra-long-chain mono-unsaturated acyl-[acyl-carrier protein]. Ultra-long-chain mono-unsaturated acyl-[acyl-carrier protein] + NAD+ <=> Ultra-long-chain mono-unsaturated trans-2-enoyl-[acyl-carrier protein] + NADH + H+ (R13269, EC 1.3.1.118). Catalysed by meromycolic acid enoyl-[acyl-carrier protein] reductase: fabI (K3U95_12005).
* Ultra-long-chain di-unsaturated acyl-[acyl-carrier protein] + Malonyl-[acyl-carrier protein] <=> Ultra-long-chain di-unsaturated 3-oxo-fatty acyl-[acyl-carrier protein]. Ultra-long-chain di-unsaturated acyl-[acyl-carrier protein] + Malonyl-[acyl-carrier protein] <=> Ultra-long-chain di-unsaturated 3-oxo-fatty acyl-[acyl-carrier protein] + CO2 + Acyl-carrier protein (R13270, EC 2.3.1.294). Catalysed by meromycolic acid 3-oxoacyl-[acyl-carrier protein] synthase II: K3U95_05495, K3U95_16000.
* Ultra-long-chain di-unsaturated 3-oxo-fatty acyl-[acyl-carrier protein] <=> Ultra-long-chain di-unsaturated (3R)-3-hydroxyacyl-[acyl-carrier protein]. Ultra-long-chain di-unsaturated (3R)-3-hydroxyacyl-[acyl-carrier protein] + NADP+ <=> Ultra-long-chain di-unsaturated 3-oxo-fatty acyl-[acyl-carrier protein] + NADPH + H+ (R13271, EC 1.1.1.-). Catalysed by meromycolic acid 3-oxoacyl-[acyl-carrier protein] reductase: K3U95_12000.
* Ultra-long-chain di-unsaturated (3R)-3-hydroxyacyl-[acyl-carrier protein] <=> Ultra-long-chain di-unsaturated trans-2-enoyl-[acyl-carrier protein]. Ultra-long-chain di-unsaturated (3R)-3-hydroxyacyl-[acyl-carrier protein] <=> Ultra-long-chain di-unsaturated trans-2-enoyl-[acyl-carrier protein] + H2O (R13272, EC 4.2.1.-). Catalysed by meromycolic acid (3R)-3-hydroxyacyl-[acyl-carrier protein] dehydratase HadB: hadB; meromycolic acid (3R)-3-hydroxyacyl-[acyl-carrier protein] dehydratase HadC: hadC (K3U95_05920); meromycolic acid (3R)-3-hydroxyacyl-[acyl-carrier protein] dehydratase HadD: K3U95_04805.
* Ultra-long-chain di-unsaturated trans-2-enoyl-[acyl-carrier protein] <=> Ultra-long-chain di-unsaturated acyl-[acyl-carrier protein]. Ultra-long-chain di-unsaturated acyl-[acyl-carrier protein] + NAD+ <=> Ultra-long-chain di-unsaturated trans-2-enoyl-[acyl-carrier protein] + NADH + H+ (R13273, EC 1.3.1.118). Catalysed by meromycolic acid enoyl-[acyl-carrier protein] reductase: fabI.
* Acetyl-CoA <=> Malonyl-CoA. ATP + Acetyl-CoA + HCO3- <=> ADP + Orthophosphate + Malonyl-CoA (R00742, EC 6.4.1.2). Catalysed by acetyl-CoA carboxylase biotin carboxyl carrier protein: K3U95_20190; acetyl-CoA/propionyl-CoA/long-chain acyl-CoA carboxylase, biotin carboxylase, biotin carboxyl carrier protein: K3U95_20590; acetyl-CoA/propionyl-CoA carboxylase carboxyl transferase subunit: K3U95_16005.
* Acetaldehyde <=> Acetate. Acetaldehyde + NAD+ + H2O <=> Acetate + NADH + H+ (R00710, EC 1.2.1.3). Catalysed by aldehyde dehydrogenase (NAD+): K3U95_01350, K3U95_01425, K3U95_09405, K3U95_09455, K3U95_11000, K3U95_11480, K3U95_17805, K3U95_19065, K3U95_24715.
* Acetate <=> Acetyl-CoA. ATP + Acetate + CoA <=> AMP + Diphosphate + Acetyl-CoA (R00235, EC 6.2.1.1). Catalysed by acetyl-CoA synthetase: K3U95_23755, acs (K3U95_26350).
* Propanoyl-CoA + Acetyl-CoA <=> 2-Methylacetoacetyl-CoA. Propanoyl-CoA + Acetyl-CoA <=> CoA + 2-Methylacetoacetyl-CoA (R00927, EC 2.3.1.16). Catalysed by acetyl-CoA acyltransferase: K3U95_09015, K3U95_09210, K3U95_11290, K3U95_21660, K3U95_22140.
* cis-beta-D-Glucosyl-2-hydroxycinnamate <=> cis-2-Hydroxycinnamate. cis-beta-D-Glucosyl-2-hydroxycinnamate + H2O <=> cis-2-Hydroxycinnamate + D-Glucose (R04998, EC 3.2.1.21). Catalysed by beta-glucosidase: K3U95_17785.
* Acetaldehyde <=> Acetate. Acetaldehyde + NADP+ + H2O <=> Acetate + NADPH + H+ (R00711, EC 1.2.1.-). Catalysed by aldehyde dehydrogenase: K3U95_06815.
* Malonyl-CoA <=> Dodecanoyl-[acyl-carrier protein]. Malonyl-CoA + Acetyl-CoA <=> Dodecanoyl-[acyl-carrier protein] (R11671). Catalysed by 3-oxoacyl-[acyl-carrier protein] reductase: fabG (K3U95_01205), K3U95_01550, K3U95_07445, K3U95_09130, K3U95_09200, K3U95_16215, fabG (K3U95_19245), K3U95_19915, K3U95_25360; [acyl-carrier-protein] S-malonyltransferase: K3U95_06020, K3U95_15985.
* Pyruvate <=> Phosphoenolpyruvate. ATP + Pyruvate <=> ADP + Phosphoenolpyruvate (R00200, EC 2.7.1.40). Catalysed by pyruvate kinase: pyk (K3U95_12435).
* Pyruvate <=> Acetyl-CoA. Pyruvate + CoA + NAD+ <=> Acetyl-CoA + CO2 + NADH + H+ (R00209, EC 1.2.1.104). Catalysed by pyruvate dehydrogenase E1 component: aceE (K3U95_15975); dihydrolipoyl dehydrogenase: lpdA; pyruvate dehydrogenase E2 component (dihydrolipoyllysine-residue acetyltransferase): sucB (K3U95_15695).
* Pyruvate <=> Acetyl-CoA. 2 Reduced ferredoxin + Acetyl-CoA + CO2 + 2 H+ <=> 2 Oxidized ferredoxin + Pyruvate + CoA (R01196, EC 1.2.7.11). Catalysed by 2-oxoglutarate/2-oxoacid ferredoxin oxidoreductase subunit alpha: K3U95_10250; 2-oxoglutarate/2-oxoacid ferredoxin oxidoreductase subunit beta: K3U95_10255.
* Oxaloacetate <=> Phosphoenolpyruvate. GTP + Oxaloacetate <=> GDP + Phosphoenolpyruvate + CO2 (R00431, EC 4.1.1.32). Catalysed by phosphoenolpyruvate carboxykinase (GTP): K3U95_01135.
* Oxaloacetate <=> Phosphoenolpyruvate. ITP + Oxaloacetate <=> IDP + Phosphoenolpyruvate + CO2 (R00726, EC 4.1.1.32). Catalysed by phosphoenolpyruvate carboxykinase (GTP): K3U95_01135.
* Sinapyl alcohol <=> Syringyl lignin (R03919, EC 1.11.1.21). Catalysed by catalase-peroxidase: katG (K3U95_13205), katG (K3U95_27455).
* Dopamine <=> 3,4-Dihydroxyphenylacetaldehyde. Dopamine + H2O + Oxygen <=> 3,4-Dihydroxyphenylacetaldehyde + Ammonia + Hydrogen peroxide (R04300, EC 1.4.3.21, 1.4.3.4). Catalysed by monoamine oxidase: K3U95_13005, K3U95_14325, K3U95_19890; primary-amine oxidase: K3U95_14850, K3U95_17875.
* L-Tyrosine <=> 3-(4-Hydroxyphenyl)pyruvate. L-Tyrosine + 2-Oxoglutarate <=> 3-(4-Hydroxyphenyl)pyruvate + L-Glutamate (R00734, EC 2.6.1.9). Catalysed by histidinol-phosphate aminotransferase: K3U95_06540, K3U95_12320, cobC, hisC.
* Coniferyl alcohol <=> Guaiacyl lignin (R02596, EC 1.11.1.21). Catalysed by catalase-peroxidase: katG.
* 4-Coumaryl alcohol <=> p-Hydroxyphenyl lignin (R04007, EC 1.11.1.21). Catalysed by catalase-peroxidase: katG.
* Isopentenyl diphosphate + Geranyl diphosphate <=> 2-cis,6-trans-Farnesyl diphosphate. Geranyl diphosphate + Isopentenyl diphosphate <=> 2-cis,6-trans-Farnesyl diphosphate + Diphosphate (R08528, EC 2.5.1.68). Catalysed by short-chain Z-isoprenyl diphosphate synthase: K3U95_21980.
* 2-cis,6-trans-Farnesyl diphosphate <=> trans,octacis-Decaprenyl diphosphate. 2-cis,6-trans-Farnesyl diphosphate + 7 Isopentenyl diphosphate <=> trans,octacis-Decaprenyl diphosphate + 7 Diphosphate (R09244, EC 2.5.1.86). Catalysed by trans,polycis-decaprenyl diphosphate synthase: K3U95_16515.
* Dimethylallyl diphosphate <=> tRNA containing 6-isopentenyladenosine. Dimethylallyl diphosphate + tRNA adenine <=> Diphosphate + tRNA containing 6-isopentenyladenosine (R01122, EC 2.5.1.75). Catalysed by tRNA dimethylallyltransferase: K3U95_10800, miaA (K3U95_17020).
* Dimethylallyl diphosphate <=> 1-Hydroxy-2-methyl-2-butenyl 4-diphosphate. Dimethylallyl diphosphate + 2 Oxidized ferredoxin + H2O <=> 1-Hydroxy-2-methyl-2-butenyl 4-diphosphate + 2 Reduced ferredoxin + 2 H+ (R08210, EC 1.17.7.4). Catalysed by 4-hydroxy-3-methylbut-2-en-1-yl diphosphate reductase: K3U95_21770.
* Menaquinone <=> Menaquinol. Menaquinone + H+ + NADH <=> Menaquinol + NAD+ (R02964, EC 1.6.5.2). Catalysed by NAD(P)H dehydrogenase (quinone): K3U95_15175, wrbA (K3U95_18355).
* Phenazine-1-carboxylate <=> 1-Hydroxyphenazine. Phenazine-1-carboxylate + NADH + Oxygen + H+ <=> 1-Hydroxyphenazine + NAD+ + CO2 + H2O (R11578, EC 1.14.13.218). Catalysed by 5-methylphenazine-1-carboxylate 1-monooxygenase: K3U95_14820.
* Isochorismate <=> Salicylate. Isochorismate <=> Salicylate + Pyruvate (R06602, EC 4.2.99.21). Catalysed by salicylate synthetase: K3U95_16655.
* Phylloquinol <=> Phylloquinone. Phylloquinone + NADH + H+ <=> Phylloquinol + NAD+ (R03816, EC 1.6.5.2). Catalysed by NAD(P)H dehydrogenase (quinone): K3U95_15175, wrbA.
* Diacetyl <=> (S)-Acetoin. Diacetyl + NADH + H+ <=> (S)-Acetoin + NAD+ (R09078, EC 1.1.1.304). Catalysed by meso-butanediol dehydrogenase / (S,S)-butanediol dehydrogenase / diacetyl reductase: K3U95_16250.
* L-Valine <=> 3-Methyl-2-oxobutanoic acid. L-Valine + Pyruvate <=> 3-Methyl-2-oxobutanoic acid + L-Alanine (R01215, EC 2.6.1.66). Catalysed by alanine-synthesizing transaminase: K3U95_03325.
* L-Valine <=> 3-Methyl-2-oxobutanoic acid. L-Valine + H2O + NAD+ <=> 3-Methyl-2-oxobutanoic acid + Ammonia + NADH + H+ (R01434, EC 1.4.1.23). Catalysed by valine dehydrogenase (NAD+): K3U95_04450.
* 2-Oxoglutarate <=> Succinyl-CoA. 2 Reduced ferredoxin + Succinyl-CoA + CO2 + 2 H+ <=> 2 Oxidized ferredoxin + 2-Oxoglutarate + CoA (R01197, EC 1.2.7.11, 1.2.7.3). Catalysed by 2-oxoglutarate/2-oxoacid ferredoxin oxidoreductase subunit alpha: K3U95_10250; 2-oxoglutarate/2-oxoacid ferredoxin oxidoreductase subunit beta: K3U95_10255.
* 2-Oxoglutarate <=> Succinyl-CoA. 2-Oxoglutarate + CoA + NAD+ <=> Succinyl-CoA + CO2 + NADH + H+ (R08549, EC 1.2.1.105). Catalysed by dihydrolipoyl dehydrogenase: lpdA; multifunctional 2-oxoglutarate metabolism enzyme: K3U95_21015.
* L-Glutamate <=> 2-Oxoglutarate. 2 L-Glutamate + NADP+ <=> L-Glutamine + 2-Oxoglutarate + NADPH + H+ (R00114, EC 1.4.1.13). Catalysed by glutamate synthase (NADPH) large chain: gltB (K3U95_12425), gltB (K3U95_27810); glutamate synthase (NADPH) small chain: K3U95_12430, K3U95_27805.
* L-Glutamate <=> L-Glutamyl 5-phosphate. ATP + L-Glutamate <=> ADP + L-Glutamyl 5-phosphate (R00239, EC 2.7.2.11). Catalysed by glutamate 5-kinase: proB (K3U95_10340).
* L-Glutamate <=> N-Acetyl-L-glutamate. Acetyl-CoA + L-Glutamate <=> CoA + N-Acetyl-L-glutamate (R00259, EC 2.3.1.1). Catalysed by amino-acid N-acetyltransferase: K3U95_17125; glutamate N-acetyltransferase / amino-acid N-acetyltransferase: argJ (K3U95_14590); N-acetylglutamate synthase: K3U95_04100.
* N-Acetyl-L-glutamate <=> N-Acetyl-L-glutamate 5-phosphate. ATP + N-Acetyl-L-glutamate <=> ADP + N-Acetyl-L-glutamate 5-phosphate (R02649, EC 2.7.2.8). Catalysed by acetylglutamate kinase: argB (K3U95_14585).
* L-Glutamate + L-Aspartate 4-semialdehyde <=> 2-Oxoglutarate + L-2,4-Diaminobutanoate (R06977, EC 2.6.1.76). Catalysed by diaminobutyrate-2-oxoglutarate transaminase: ectB (K3U95_15090), K3U95_25705.
* Links L-2,4-Diaminobutanoate and 1,3-Diaminopropane. L-2,4-Diaminobutanoate <=> 1,3-Diaminopropane + CO2 (R07650, EC 4.1.1.86). Catalysed by L-2,4-diaminobutyrate decarboxylase: K3U95_25700.
* Uroporphyrinogen I <=> Coproporphyrinogen I. Uroporphyrinogen I <=> Coproporphyrinogen I + 4 CO2 (R04972, EC 4.1.1.37). Catalysed by uroporphyrinogen decarboxylase: hemE.
* Coproporphyrinogen III <=> Coproporphyrin III. Coproporphyrinogen III + 3 Oxygen <=> Coproporphyrin III + 3 Hydrogen peroxide (R04178, EC 1.3.3.15). Catalysed by protoporphyrinogen/coproporphyrinogen III oxidase: K3U95_12900.
* Protoporphyrin <=> Magnesium protoporphyrin. ATP + Protoporphyrin + Magnesium cation + H2O <=> ADP + Orthophosphate + Magnesium protoporphyrin + 2 H+ (R03877, EC 6.6.1.1). Catalysed by magnesium chelatase subunit D: K3U95_17520; magnesium chelatase subunit I: K3U95_23035.
* Heme <=> Heme O. Heme + H2O + trans,trans-Farnesyl diphosphate <=> Heme O + Diphosphate (R07411, EC 2.5.1.141). Catalysed by heme o synthase: K3U95_11845.
* Heme O <=> Heme A. Heme O + H2O + 2 Acceptor <=> Heme A + 2 Reduced acceptor (R07412, EC 1.17.99.9). Catalysed by heme a synthase: K3U95_11870.
* Heme <=> Biliverdin. Heme + 6 Reduced ferredoxin + 3 Oxygen + 6 H+ <=> Biliverdin + Fe2+ + CO + 6 Oxidized ferredoxin + 3 H2O (R11579, EC 1.14.15.20). Catalysed by heme oxygenase (biliverdin-producing, ferredoxin): K3U95_10710.
* 3-Phospho-D-glycerate <=> 3-Phospho-D-glyceroyl phosphate. ATP + 3-Phospho-D-glycerate <=> ADP + 3-Phospho-D-glyceroyl phosphate (R01512, EC 2.7.2.3). Catalysed by phosphoglycerate kinase: K3U95_11740.
* 3-Phospho-D-glycerate <=> 3-Phosphonooxypyruvate. 3-Phospho-D-glycerate + NAD+ <=> 3-Phosphonooxypyruvate + NADH + H+ (R01513, EC 1.1.1.95). Catalysed by D-3-phosphoglycerate dehydrogenase / 2-oxoglutarate reductase: serA (K3U95_18345).
* L-Serine <=> Pyruvate. L-Serine <=> Pyruvate + Ammonia (R00220, EC 4.3.1.17, 4.3.1.19). Catalysed by L-serine dehydratase: K3U95_03445; threonine dehydratase: ilvA (K3U95_12200).
* L-Serine <=> O-Phospho-L-serine. O-Phospho-L-serine + H2O <=> L-Serine + Orthophosphate (R00582, EC 3.1.3.3). Catalysed by phosphoserine phosphatase: serB (K3U95_18590).
* O-Phospho-L-serine <=> 3-Phosphonooxypyruvate. O-Phospho-L-serine + 2-Oxoglutarate <=> 3-Phosphonooxypyruvate + L-Glutamate (R04173, EC 2.6.1.52). Catalysed by phosphoserine aminotransferase: serC (K3U95_23935).
* L-Serine <=> L-Cysteine. L-Serine + Hydrogen sulfide <=> L-Cysteine + H2O (R00891, EC 4.2.1.22). Catalysed by cystathionine beta-synthase: K3U95_22045.
* L-Serine <=> L-Cystathionine. L-Serine + L-Homocysteine <=> L-Cystathionine + H2O (R01290, EC 4.2.1.22). Catalysed by cystathionine beta-synthase: K3U95_22045.
* L-Cystathionine <=> L-Cysteine. L-Cystathionine + H2O <=> L-Cysteine + Ammonia + 2-Oxobutanoate (R01001, EC 4.4.1.1). Catalysed by cystathionine gamma-lyase: K3U95_18255.
* L-Homocysteine <=> L-Methionine. 5-Methyltetrahydrofolate + L-Homocysteine <=> Tetrahydrofolate + L-Methionine (R00946, EC 2.1.1.13). Catalysed by 5-methyltetrahydrofolate--homocysteine methyltransferase: metH (K3U95_15215); methionine synthase / methylenetetrahydrofolate reductase (NADH): K3U95_02080.
* 2-(2'-Methylthio)ethylmalic acid <=> 3-(2'-Methylthio)ethylmalic acid (R08620, EC 4.2.1.170). Catalysed by 3-isopropylmalate/(R)-2-methylmalate dehydratase large subunit: K3U95_02355, leuC.
* 2-Oxo-5-methylthiopentanoic acid <=> Homomethionine. 2-Oxo-5-methylthiopentanoic acid + L-Amino acid <=> Homomethionine + 2-Oxo acid (R08622, EC 2.6.1.-). Catalysed by branched-chain amino acid aminotransferase: K3U95_15660.
* L-Homocysteine <=> L-Methionine. 5-Methyltetrahydropteroyltri-L-glutamate + L-Homocysteine <=> Tetrahydropteroyltri-L-glutamate + L-Methionine (R04405, EC 2.1.1.14). Catalysed by 5-methyltetrahydropteroyltriglutamate--homocysteine methyltransferase: K3U95_02050.
* D-Glycerate <=> 2-Phospho-D-glycerate. D-Glycerate + ATP <=> 2-Phospho-D-glycerate + ADP (R08572, EC 2.7.1.165). Catalysed by glycerate 2-kinase: K3U95_17855.
* 2-Phospho-D-glycerate <=> Phosphoenolpyruvate. 2-Phospho-D-glycerate <=> Phosphoenolpyruvate + H2O (R00658, EC 4.2.1.11). Catalysed by enolase 1/2/3: eno (K3U95_22530).
* 2-Phospho-D-glycerate <=> 3-Phospho-D-glycerate (R01518, EC 5.4.2.11). Catalysed by 2,3-bisphosphoglycerate-dependent phosphoglycerate mutase: K3U95_04630.
* Ammonia <=> L-Glutamine. L-Glutamine + H2O <=> L-Glutamate + Ammonia (R00256, EC 3.5.1.2, 6.3.5.5). Catalysed by carbamoyl-phosphate synthase large subunit: carB; carbamoyl-phosphate synthase small subunit: carA; phosphoribosylformylglycinamidine synthase subunit PurQ / glutaminase: purQ (K3U95_24560).
* L-Proline <=> (S)-1-Pyrroline-5-carboxylate. L-Proline + NAD+ <=> (S)-1-Pyrroline-5-carboxylate + NADH + H+ (R01248, EC 1.5.1.2). Catalysed by pyrroline-5-carboxylate reductase: proC (K3U95_04780).
* L-Proline <=> (S)-1-Pyrroline-5-carboxylate. L-Proline + NADP+ <=> (S)-1-Pyrroline-5-carboxylate + NADPH + H+ (R01251, EC 1.5.1.2). Catalysed by pyrroline-5-carboxylate reductase: proC.
* L-Proline <=> (S)-1-Pyrroline-5-carboxylate. L-Proline + Quinone <=> (S)-1-Pyrroline-5-carboxylate + Hydroquinone (R01253, EC 1.5.5.2). Catalysed by proline dehydrogenase: K3U95_21290.
* ATP + Glycerol <=> ADP + sn-Glycerol 3-phosphate (R00847, EC 2.7.1.30). Catalysed by glycerol kinase: K3U95_25460, glpK (K3U95_26570).
* Links sn-Glycerol 3-phosphate and Glycerol. sn-Glycerol 3-phosphate + H2O <=> Glycerol + Orthophosphate (R00841, EC 3.1.3.21). Catalysed by glycerol-1-phosphatase: K3U95_14490.
* Links 1-Acylglycerol and Glycerol. 1-Acylglycerol + H2O <=> Glycerol + Fatty acid (R01351, EC 3.1.1.23). Catalysed by acylglycerol lipase: K3U95_00955.
* Links D-Glyceraldehyde and D-Glycerate. D-Glyceraldehyde + NAD+ + H2O <=> D-Glycerate + NADH + H+ (R01752, EC 1.2.1.3). Catalysed by aldehyde dehydrogenase (NAD+): K3U95_01350, K3U95_01425, K3U95_09405, K3U95_09455, K3U95_11000, K3U95_11480, K3U95_17805, K3U95_19065, K3U95_24715.
* Phosphatidate <=> CDP-diacylglycerol. CDP-diacylglycerol + H2O <=> CMP + Phosphatidate (R01797, EC 3.6.1.26). Catalysed by CDP-diacylglycerol pyrophosphatase: K3U95_22330.
* CDP-diacylglycerol <=> Phosphatidylserine. CDP-diacylglycerol + L-Serine <=> CMP + Phosphatidylserine (R01800, EC 2.7.8.8). Catalysed by CDP-diacylglycerol---serine O-phosphatidyltransferase: pssA (K3U95_04245).
* Phosphatidylserine <=> Phosphatidylethanolamine. Phosphatidylserine <=> Phosphatidylethanolamine + CO2 (R02055, EC 4.1.1.65). Catalysed by phosphatidylserine decarboxylase: K3U95_04250.
* Phosphatidate <=> CDP-diacylglycerol. CTP + Phosphatidate <=> Diphosphate + CDP-diacylglycerol (R01799, EC 2.7.7.41). Catalysed by phosphatidate cytidylyltransferase: K3U95_17830.
* Phosphatidate <=> 1-Acyl-sn-glycerol 3-phosphate. Phosphatidate + CoA <=> 1-Acyl-sn-glycerol 3-phosphate + Acyl-CoA (R02241, EC 2.3.1.51). Catalysed by 1-acyl-sn-glycerol-3-phosphate acyltransferase: K3U95_15520.
* 1,2-Diacyl-sn-glycerol <=> Phosphatidate. ATP + 1,2-Diacyl-sn-glycerol <=> ADP + Phosphatidate (R02240, EC 2.7.1.107). Catalysed by diacylglycerol kinase (ATP): K3U95_16035.
* Links Triacylglycerol and 1,2-Diacyl-sn-glycerol. Triacylglycerol + CoA <=> 1,2-Diacyl-sn-glycerol + Acyl-CoA (R02251, EC 2.3.1.20). Catalysed by wax synthase / diacylglycerol O-acyltransferase: K3U95_01285, K3U95_09630, K3U95_10025, K3U95_15770, K3U95_16870, K3U95_20300, K3U95_27155; diacylglycerol O-acyltransferase / trehalose O-mycolyltransferase / mycolyltransferase Ag85: K3U95_05105, K3U95_13780, K3U95_19685, K3U95_27550, K3U95_28245.
* ADP <=> ATP. ATP + NDP <=> ADP + Nucleoside triphosphate (R00331, EC 2.7.4.6). Catalysed by nucleoside-diphosphate kinase: ndk (K3U95_10315).
* L-Ornithine <=> L-Glutamate 5-semialdehyde. L-Ornithine + 2-Oxoglutarate <=> L-Glutamate 5-semialdehyde + L-Glutamate (R00667, EC 2.6.1.13). Catalysed by ornithine--oxo-acid transaminase: rocD (K3U95_06165).
* L-Glutamate 5-semialdehyde <=> L-Glutamyl 5-phosphate. L-Glutamate 5-semialdehyde + Orthophosphate + NADP+ <=> L-Glutamyl 5-phosphate + NADPH + H+ (R03313, EC 1.2.1.41). Catalysed by glutamate-5-semialdehyde dehydrogenase: K3U95_10375.
* N-Acetyl-L-glutamate 5-semialdehyde <=> N-Acetyl-L-glutamate 5-phosphate. N-Acetyl-L-glutamate 5-semialdehyde + Orthophosphate + NADP+ <=> N-Acetyl-L-glutamate 5-phosphate + NADPH + H+ (R03443, EC 1.2.1.38). Catalysed by N-acetyl-gamma-glutamyl-phosphate reductase: argC (K3U95_14595).
* N-Methylputrescine <=> 1-Methylpyrrolinium. N-Methylputrescine + Oxygen + H+ <=> 1-Methylpyrrolinium + Hydrogen peroxide + Ammonia (R04027, EC 1.4.3.21). Catalysed by primary-amine oxidase: K3U95_14850, K3U95_17875.
* sn-Glycerol 3-phosphate <=> Glycerone phosphate. sn-Glycerol 3-phosphate + NAD+ <=> Glycerone phosphate + NADH + H+ (R00842, EC 1.1.1.94). Catalysed by glycerol-3-phosphate dehydrogenase (NAD(P)+): K3U95_05310, K3U95_18260.
* sn-Glycerol 3-phosphate <=> Glycerone phosphate. sn-Glycerol 3-phosphate + NADP+ <=> Glycerone phosphate + NADPH + H+ (R00844, EC 1.1.1.94). Catalysed by glycerol-3-phosphate dehydrogenase (NAD(P)+): K3U95_05310, K3U95_18260.
* sn-Glycerol 3-phosphate <=> Glycerone phosphate. sn-Glycerol 3-phosphate + FAD <=> Glycerone phosphate + FADH2 (R00848, EC 1.1.5.3). Catalysed by glycerol-3-phosphate dehydrogenase: K3U95_08065, K3U95_16020, K3U95_25465.
* sn-Glycerol 3-phosphate <=> 1-Acyl-sn-glycerol 3-phosphate. sn-Glycerol 3-phosphate + Acyl-CoA <=> 1-Acyl-sn-glycerol 3-phosphate + CoA (R00851, EC 2.3.1.15). Catalysed by glycerol-3-phosphate O-acyltransferase: K3U95_10035.
* D-Ribulose 5-phosphate <=> D-Xylulose 5-phosphate (R01529, EC 5.1.3.1). Catalysed by ribulose-phosphate 3-epimerase: rpe (K3U95_11635).
